benzoyl-CoA degradation I (aerobic) in an organism or community that the file does not name
Subsystem of C_beijerinckii_13821 (DriesClose/Validation-PaRMMoSaHN), a genome-scale metabolic model of an organism or community that the file does not name. It holds 42 reactions and 6 genes.

reaction | equation | compartment | EC | gene rule | PMID
Succinyl-CoA:acetyl-CoA C-acyltransferase | CoA + 3-Oxoadipyl-CoA → Acetyl-CoA + Succinyl-CoA | cytosol | 2.3.1.9, 2.3.1.16 | EGBHEG_13825 or EGBHEG_24725 | -
(S)-3-Hydroxybutanoyl-CoA:NAD+ oxidoreductase | NAD + (S)-3-Hydroxybutyryl-CoA ⇌ H+ + NADH + Acetoacetyl-CoA | cytosol | 1.1.1.35 | EGBHEG_23535 | -
3-Hydroxypropionyl-CoA hydro-lyase | 3-Hydroxypropanoyl-CoA ⇌ H2O + Acrylyl-CoA | cytosol | 4.2.1.116 | EGBHEG_23555 | -
3-Hydroxyisopentyl-CoA hydro-lyase | 3-Hydroxyisovaleryl-CoA ⇌ H2O + H+ + Dimethylacryloyl-CoA | cytosol | 4.2.1.17 | EGBHEG_23555 | -
(S)-3-Hydroxydodecanoyl-CoA hydro-lyase | (S)-3-Hydroxydodecanoyl-CoA ⇌ H2O + (2E)-Dodecenoyl-CoA | cytosol | 4.2.1.74 | EGBHEG_23555 | -
(2S,3S)-3-Hydroxy-2-methylbutanoyl-CoA hydro-liase | 2-methyl-3-hydroxy-butyryl-CoA ⇌ H2O + Tiglyl-CoA | cytosol | 4.2.1.17 | EGBHEG_23555 | -
Enoyl-CoA-hydratase-1 | H2O + H+ + Tiglyl-CoA ⇌ 3-Hydroxy-2-methyl-butyryl-CoA | cytosol | 4.2.1.17 | EGBHEG_23555 | -
(S)-3-Hydroxyisobutyryl-CoA hydro-lyase | H2O + Methacrylyl-CoA ⇌ (S)-3-Hydroxyisobutyryl-CoA | cytosol | 4.2.1.17 | EGBHEG_23555 | -
(S)-3-Hydroxyhexadecanoyl-CoA:NAD+ oxidoreductase | NAD + (S)-3-Hydroxyhexadecanoyl-CoA ⇌ H+ + NADH + 3-Oxopalmitoyl-CoA | cytosol | 1.1.1.35 | EGBHEG_18890 or EGBHEG_23535 | -
(S)-3-Hydroxyhexadecanoyl-CoA hydro-lyase | (S)-3-Hydroxyhexadecanoyl-CoA ⇌ H2O + (2E)-Hexadecenoyl-CoA | cytosol | 4.2.1.74 | EGBHEG_23555 | -
(S)-3-Hydroxydodecanoyl-CoA:NAD+ oxidoreductase | NAD + (S)-3-Hydroxydodecanoyl-CoA ⇌ H+ + NADH + 3-Oxododecanoyl-CoA | cytosol | 1.1.1.35 | EGBHEG_18890 or EGBHEG_23535 | -
(S)-Hydroxydecanoyl-CoA:NAD+ oxidoreductase | NAD + (S)-Hydroxydecanoyl-CoA ⇌ H+ + NADH + 3-Oxodecanoyl-CoA | cytosol | 1.1.1.35 | EGBHEG_18890 or EGBHEG_23535 | -
(S)-Hydroxydecanoyl-CoA hydro-lyase | (S)-Hydroxydecanoyl-CoA ⇌ H2O + (2E)-Decenoyl-CoA | cytosol | 4.2.1.74 | EGBHEG_23555 | -
(S)-Hydroxyoctanoyl-CoA:NAD+ oxidoreductase | NAD + (S)-Hydroxyoctanoyl-CoA ⇌ H+ + NADH + 3-Oxooctanoyl-CoA | cytosol | 1.1.1.35 | EGBHEG_18890 or EGBHEG_23535 | -
(S)-Hydroxyoctanoyl-CoA hydro-lyase | (S)-Hydroxyoctanoyl-CoA ⇌ H2O + (2E)-Octenoyl-CoA | cytosol | 4.2.1.74 | EGBHEG_23555 | -
(S)-Hydroxyhexanoyl-CoA:NAD+ oxidoreductase | NAD + (S)-Hydroxyhexanoyl-CoA ⇌ H+ + NADH + 3-Oxohexanoyl-CoA | cytosol | 1.1.1.35 | EGBHEG_18890 or EGBHEG_23535 | -
(S)-Hydroxyhexanoyl-CoA hydro-lyase | (S)-Hydroxyhexanoyl-CoA ⇌ H2O + (2E)-Hexenoyl-CoA | cytosol | 4.2.1.74 | EGBHEG_23555 | -
3alpha,7alpha,24-trihydroxy-5beta-cholestanoyl-CoA:NAD+ oxidoreductase | NAD + 3alpha,7alpha,24-Trihydroxy-5beta-cholestanoyl-CoA ⇌ H+ + NADH + 3alpha,7alpha-Dihydroxy-5beta-24-oxocholestanoyl-CoA | cytosol | 1.1.1.35 | EGBHEG_23535 | -
3alpha,7alpha,12alpha,24-tetrahydroxy-5beta-cholestanoyl-CoA:NAD+ oxidoreductase | NAD + 3alpha,7alpha,12alpha,24-Tetrahydroxy-5beta-cholestanoyl-CoA ⇌ H+ + NADH + 3alpha,7alpha,12alpha-Trihydroxy-5beta-24-oxocholestanoyl-CoA | cytosol | 1.1.1.35 | EGBHEG_23535 | -
3alpha,7alpha,12alpha,24-tetrahydroxy-5beta-cholestanoyl-CoA:NAD+ oxidoreductase | NAD + (24R,25R)-3alpha,7alpha,12alpha,24-Tetrahydroxy-5beta-cholestan-26- oyl-CoA ⇌ H+ + NADH + 3alpha,7alpha,12alpha-Trihydroxy-5beta-24-oxocholestanoyl-CoA | cytosol | 1.1.1.35 | EGBHEG_23535 | -
(3S)-3-Hydroxyacyl-CoA:NAD+ oxidoreductase | NAD + (Hydroxymethylphenyl)succinyl-CoA ⇌ H+ + NADH + Benzoylsuccinyl-CoA | cytosol | 1.1.1.35 | EGBHEG_23535 | -
cis-2-Methyl-5-isopropylhexa-2,5-dienoyl-CoA hydro-lyase | H2O + cis-2-Methyl-5-isopropylhexa-2,5-dienoyl-CoA ⇌ 3-Hydroxy-2,6-dimethyl-5-methylene-heptanoyl-CoA | cytosol | 4.2.1.17 | EGBHEG_23555 | -
trans-2-Methyl-5-isopropylhexa-2,5-dienoyl-CoA hydro-lyase | H2O + trans-2-Methyl-5-isopropylhexa-2,5-dienoyl-CoA ⇌ 3-Hydroxy-2,6-dimethyl-5-methylene-heptanoyl-CoA | cytosol | 4.2.1.17 | EGBHEG_23555 | -
(S)-3-hydroxyacyl-CoA:NAD+ oxidoreductase | H+ + NADH + 3-Oxoadipyl-CoA → NAD + (3S)-3-Hydroxyadipyl-CoA | cytosol | 1.1.1.35 | EGBHEG_23535 | -
(3S)-3-hydroxyacyl-CoA hydro-lyase | H2O + 5-Carboxy-2-pentenoyl-CoA ⇌ H+ + (3S)-3-Hydroxyadipyl-CoA | cytosol | 4.2.1.17 | EGBHEG_23555 | -
(3S)-3-Hydroxyacyl-CoA:NAD+ oxidoreductase | NAD + (S)-3-Hydroxyacyl-CoA ⇌ H+ + NADH + 3-Oxoacyl-CoA | cytosol | 1.1.1.35 | EGBHEG_18890 or EGBHEG_23535 | -
(3S)-3-Hydroxyacyl-CoA hydro-lyase | (S)-3-Hydroxyacyl-CoA ⇌ H2O + trans-2-Enoyl-CoA | cytosol | 4.2.1.74 | EGBHEG_23555 | -
(3R)-3-Hydroxyacyl-CoA hydro-lyase | (R)-3-Hydroxyacyl-CoA ⇌ H2O + cis-2,3-Dehydroacyl-CoA | cytosol | 4.2.1.17 | EGBHEG_23555 | -
(S)-3-Hydroxytetradecanoyl-CoA:NAD+ oxidoreductase | H+ + NADH + 3-Oxotetradecanoyl-CoA → NAD + (S)-3-Hydroxytetradecanoyl-CoA | cytosol | 1.1.1.35 | EGBHEG_18890 or EGBHEG_23535 | -
(S)-3-Hydroxytetradecanoyl-CoA hydro-lyase | (S)-3-Hydroxytetradecanoyl-CoA ⇌ H2O + (2E)-Tetradecenoyl-CoA | cytosol | 4.2.1.74 | EGBHEG_23555 | -
rxn07679 | 3-Hydroxy-OPC8-CoA ⇌ H2O + trans-2-Enoyl-OPC8-CoA | cytosol | 4.2.1.74 | EGBHEG_23555 | -
rxn07680 | NAD + 3-Hydroxy-OPC8-CoA ⇌ H+ + NADH + 3-Oxo-OPC8-CoA | cytosol | 1.1.1.35 | EGBHEG_18890 or EGBHEG_23535 | -
rxn07683 | 3-Hydroxy-OPC6-CoA ⇌ H2O + trans-2-Enoyl-OPC6-CoA | cytosol | 4.2.1.74 | EGBHEG_23555 | -
rxn07684 | NAD + 3-Hydroxy-OPC6-CoA ⇌ H+ + NADH + 3-Oxo-OPC6-CoA | cytosol | 1.1.1.35 | EGBHEG_18890 or EGBHEG_23535 | -
rxn07687 | 3-Hydroxy-OPC4-CoA ⇌ H2O + trans-2-Enoyl-OPC4-CoA | cytosol | 4.2.1.74 | EGBHEG_23555 | -
rxn07688 | NAD + 3-Hydroxy-OPC4-CoA ⇌ H+ + NADH + 3-Oxo-OPC4-CoA | cytosol | 1.1.1.35 | EGBHEG_18890 or EGBHEG_23535 | -
3-hydroxy-5-methylhex-4-enoyl-CoA hydro-lyase | H2O + (2E)-5-Methylhexa-2,4-dienoyl-CoA ⇌ 3-Hydroxy-5-methylhex-4-enoyl-CoA | cytosol | 4.2.1.17 | EGBHEG_23555 | -
3-hydroxy-5-methylhex-4-enoyl-CoA:NAD+ oxidoreductase | NAD + 3-Hydroxy-5-methylhex-4-enoyl-CoA ⇌ H+ + NADH + 5-Methyl-3-oxo-4-hexenoyl-CoA | cytosol | 1.1.1.35 | EGBHEG_23535 | -
3-hydroxyacyl-CoA dehydratase (3-hydroxyoctadecanoyl-CoA) | (S)-3-Hydroxyoctadecanoyl-CoA ⇌ H2O + (2E)-Octadecenoyl-CoA | cytosol | 4.2.1.17 | EGBHEG_23555 | -
3-hydroxyacyl-CoA dehydrogenase (3-oxooctadecanoyl-CoA) | NAD + (S)-3-Hydroxyoctadecanoyl-CoA → H+ + NADH + 3-Oxostearoyl-CoA | cytosol | 1.1.1.35 | EGBHEG_23535 | -
Enoyl-CoA hydratase | H2O + H+ + Methacrylyl-CoA ⇌ 3-Hydroxyisobutyryl-CoA | cytosol | 4.2.1.17 | EGBHEG_23555 | -
3-Hydroxy-2-methylpropanoate:NAD+ oxidoreductase | NAD + (2R)-3-hydroxy-2-methylpropanoate ⇌ H+ + NADH + (2S)-2-methyl-3-oxopropanoate | cytosol | 1.1.1.35 | EGBHEG_20250 or EGBHEG_23535 | -

Genes: EGBHEG_13825, EGBHEG_24725, EGBHEG_23535, EGBHEG_23555, EGBHEG_18890, EGBHEG_20250